# Biotin metabolism - Brucella abortus bv. 6 870
KEGG pathway babr00780
Organism: Brucella abortus bv. 6 870 (Prokaryotes > Bacteria > Alphaproteobacteria > Brucella)
Derived from the reference map by orthology, which does not show that the pathway is active here.
Class: Metabolism > Metabolism of cofactors and vitamins

Biotin biosynthesis, pimeloyl-ACP/CoA => biotin (module M00123, complete in this genome):
1. Pimeloyl-[acyl-carrier protein] => 8-Amino-7-oxononanoate. Pimeloyl-[acyl-carrier protein] + L-Alanine <=> 8-Amino-7-oxononanoate + Acyl-carrier protein + CO2 (R10124, EC 2.3.1.47). Catalysed by 8-amino-7-oxononanoate synthase: DO74_3125.
2. New starting compound: Pimeloyl-CoA => 8-Amino-7-oxononanoate. Pimeloyl-CoA + L-Alanine <=> 8-Amino-7-oxononanoate + CoA + CO2 (R03210, EC 2.3.1.47). Catalysed by 8-amino-7-oxononanoate synthase: DO74_3125.
3. 8-Amino-7-oxononanoate => 7,8-Diaminononanoate. S-Adenosyl-L-methionine + 8-Amino-7-oxononanoate <=> S-Adenosyl-4-methylthio-2-oxobutanoate + 7,8-Diaminononanoate (R03231, EC 2.6.1.62). Catalysed by adenosylmethionine---8-amino-7-oxononanoate aminotransferase: bioA (DO74_3127).
4. 7,8-Diaminononanoate => Dethiobiotin. ATP + 7,8-Diaminononanoate + CO2 <=> ADP + Orthophosphate + Dethiobiotin (R03182, EC 6.3.3.3). Catalysed by dethiobiotin synthetase: bioD (DO74_3126).
5. Dethiobiotin => Biotin. Dethiobiotin + Sulfur donor + 2 S-Adenosyl-L-methionine + 2 e- + 2 H+ <=> Biotin + 2 L-Methionine + 2 5'-Deoxyadenosine (R01078, EC 2.8.1.6). Catalysed by biotin synthase: bioB (DO74_3124).

Pimeloyl-ACP biosynthesis, BioC-BioH pathway, malonyl-ACP => pimeloyl-ACP (module M00572, partly present):
1. Malonyl-[acyl-carrier protein] => Malonyl-[acp] methyl ester. Reaction R09543. No gene is listed for this step.
2. Malonyl-[acp] methyl ester => 3-Ketoglutaryl-[acp] methyl ester. Malonyl-[acp] methyl ester + Malonyl-[acyl-carrier protein] <=> 3-Ketoglutaryl-[acp] methyl ester + CO2 + Acyl-carrier protein (R10115, EC 2.3.1.179, 2.3.1.41). Catalysed by 3-oxoacyl-[acyl-carrier-protein] synthase I: DO74_1874; 3-oxoacyl-[acyl-carrier-protein] synthase II: DO74_1023, DO74_1024, fabF (DO74_1394).
3. 3-Ketoglutaryl-[acp] methyl ester => 3-Hydroxyglutaryl-[acp] methyl ester. 3-Ketoglutaryl-[acp] methyl ester + NADPH + H+ <=> 3-Hydroxyglutaryl-[acp] methyl ester + NADP+ (R10116, EC 1.1.1.100). Catalysed by 3-oxoacyl-[acyl-carrier protein] reductase: fabG (DO74_1396), DO74_2096, DO74_2412, DO74_2634, DO74_2863.
4. 3-Hydroxyglutaryl-[acp] methyl ester => Enoylglutaryl-[acp] methyl ester. 3-Hydroxyglutaryl-[acp] methyl ester <=> Enoylglutaryl-[acp] methyl ester + H2O (R10117, EC 4.2.1.59). Catalysed by 3-hydroxyacyl-[acyl-carrier-protein] dehydratase: fabZ (DO74_734).
5. Enoylglutaryl-[acp] methyl ester => Glutaryl-[acp] methyl ester. Enoylglutaryl-[acp] methyl ester + NADPH + H+ <=> Glutaryl-[acp] methyl ester + NADP+ (R10118, EC 1.3.1.10). Catalysed by enoyl-[acyl-carrier protein] reductase I: DO74_1431, DO74_1875.
6. Glutaryl-[acp] methyl ester => 3-Ketopimeloyl-[acp] methyl ester. Glutaryl-[acp] methyl ester + Malonyl-[acyl-carrier protein] <=> 3-Ketopimeloyl-[acp] methyl ester + CO2 + Acyl-carrier protein (R10119, EC 2.3.1.179, 2.3.1.41). Catalysed by 3-oxoacyl-[acyl-carrier-protein] synthase I: DO74_1874; 3-oxoacyl-[acyl-carrier-protein] synthase II: DO74_1023, DO74_1024, fabF.
7. 3-Ketopimeloyl-[acp] methyl ester => 3-Hydroxypimeloyl-[acp] methyl ester. 3-Ketopimeloyl-[acp] methyl ester + NADPH + H+ <=> 3-Hydroxypimeloyl-[acp] methyl ester + NADP+ (R10120, EC 1.1.1.100). Catalysed by 3-oxoacyl-[acyl-carrier protein] reductase: fabG, DO74_2096, DO74_2412, DO74_2634, DO74_2863.
8. 3-Hydroxypimeloyl-[acp] methyl ester => Enoylpimeloyl-[acp] methyl ester. 3-Hydroxypimeloyl-[acp] methyl ester <=> Enoylpimeloyl-[acp] methyl ester + H2O (R10121, EC 4.2.1.59). Catalysed by 3-hydroxyacyl-[acyl-carrier-protein] dehydratase: fabZ.
9. Enoylpimeloyl-[acp] methyl ester => Pimeloyl-[acyl-carrier protein] methyl ester. Enoylpimeloyl-[acp] methyl ester + NADPH + H+ <=> Pimeloyl-[acyl-carrier protein] methyl ester + NADP+ (R10122, EC 1.3.1.10). Catalysed by enoyl-[acyl-carrier protein] reductase I: DO74_1431, DO74_1875.
10. Pimeloyl-[acyl-carrier protein] methyl ester => Pimeloyl-[acyl-carrier protein]. Reaction R09725. No gene is listed for this step.

Further reactions:
8-Amino-7-(carboxyamino)nonanoate => Dethiobiotin. 8-Amino-7-(carboxyamino)nonanoate + ATP <=> Dethiobiotin + ADP + Orthophosphate (R12934, EC 6.3.3.3). Catalysed by dethiobiotin synthetase: bioD.
Biotin => Biotinyl-5'-AMP. ATP + Biotin <=> Diphosphate + Biotinyl-5'-AMP (R01074, EC 6.3.4.15). Catalysed by BirA family transcriptional regulator, biotin operon repressor / biotin---[acetyl-CoA-carboxylase] ligase: DO74_1056.
Biotinyl-5'-AMP => Holo-[carboxylase]. Biotinyl-5'-AMP + Apo-[carboxylase] <=> AMP + Holo-[carboxylase] (R05145, EC 6.3.4.15). Catalysed by BirA family transcriptional regulator, biotin operon repressor / biotin---[acetyl-CoA-carboxylase] ligase: DO74_1056.

Modules complete in this genome:
Biotin biosynthesis, pimeloyl-ACP/CoA => biotin (M00123)
